# Metabolic pathways - Caulobacter sp. FWC26 (part 5 of 8)
KEGG pathway cauf01100
Organism: Caulobacter sp. FWC26 (Prokaryotes > Bacteria > Alphaproteobacteria > Caulobacter)
The steps and any description are KEGG's general ones. This genome's genes are matched to them by orthology.
Only part of this genome's gene assignments is listed here.

Galacturonate degradation, bacteria, galacturonate => pyruvate + glyceraldehyde-3P (module M00631, partly present)
(3) D-Altronate <=> 2-Dehydro-3-deoxy-D-gluconate. D-Altronate <=> 2-Dehydro-3-deoxy-D-gluconate + H2O (R01540, EC 4.2.1.7). Catalysed by altronate hydrolase: CSW63_15365.
(4) 2-Dehydro-3-deoxy-D-gluconate <=> 2-Dehydro-3-deoxy-6-phospho-D-gluconate. Reaction R01541 (CSW63_15325), as in step 4 of module M00061.
(5) 2-Dehydro-3-deoxy-6-phospho-D-gluconate <=> Pyruvate + D-Glyceraldehyde 3-phosphate. Reaction R05605 (CSW63_15330), as in step 5 of module M00061.

Methionine degradation (module M00035, partly present)
(1) L-Methionine <=> S-Adenosyl-L-methionine. Orthophosphate + Diphosphate + S-Adenosyl-L-methionine <=> ATP + L-Methionine + H2O (R00177, EC 2.5.1.6). Catalysed by S-adenosylmethionine synthetase: CSW63_01835.
(2) S-Adenosyl-L-methionine <=> S-Adenosyl-L-homocysteine. S-Adenosyl-L-methionine + DNA cytosine <=> S-Adenosyl-L-homocysteine + 5-Methylcytosine in DNA (R04858, EC 2.1.1.37). Catalysed by DNA (cytosine-5)-methyltransferase 1: CSW63_22495.
(3) S-Adenosyl-L-homocysteine <=> L-Homocysteine. S-Adenosyl-L-homocysteine + H2O <=> Adenosine + L-Homocysteine (R00192, EC 3.13.2.1). Catalysed by adenosylhomocysteinase: CSW63_21275.
(4) L-Serine + L-Homocysteine <=> L-Cystathionine. Reaction R01290.

GABA biosynthesis, prokaryotes, putrescine => GABA (module M00136, partly present)
(1) Putrescine <=> gamma-L-Glutamylputrescine. Reaction R07414.
(2) gamma-L-Glutamylputrescine <=> gamma-Glutamyl-gamma-aminobutyraldehyde. gamma-L-Glutamylputrescine + H2O + Oxygen <=> gamma-Glutamyl-gamma-aminobutyraldehyde + Ammonia + Hydrogen peroxide (R07415, EC 1.4.3.-). Catalysed by gamma-glutamylputrescine oxidase: CSW63_05870.
(3) gamma-Glutamyl-gamma-aminobutyraldehyde <=> 4-(L-gamma-Glutamylamino)butanoate. gamma-Glutamyl-gamma-aminobutyraldehyde + NAD+ + H2O <=> 4-(L-gamma-Glutamylamino)butanoate + NADH + H+ (R07417, EC 1.2.1.99). Catalysed by 4-(gamma-glutamylamino)butanal dehydrogenase: CSW63_05810. Alternatively: gamma-Glutamyl-gamma-aminobutyraldehyde + NADP+ + H2O <=> 4-(L-gamma-Glutamylamino)butanoate + NADPH + H+ (R07418, EC 1.2.1.99). Catalysed by 4-(gamma-glutamylamino)butanal dehydrogenase: CSW63_05810.
(4) 4-(L-gamma-Glutamylamino)butanoate <=> 4-Aminobutanoate. Reaction R07419.

CMP-KDO biosynthesis, ribulose-5P => CMP-KDO (module M00063, partly present)
(1) D-Ribulose 5-phosphate <=> D-Arabinose 5-phosphate. D-Arabinose 5-phosphate <=> D-Ribulose 5-phosphate (R01530, EC 5.3.1.13). Catalysed by arabinose-5-phosphate isomerase: CSW63_16230.
(2) D-Arabinose 5-phosphate <=> 3-Deoxy-D-manno-octulosonate 8-phosphate. 3-Deoxy-D-manno-octulosonate 8-phosphate + Orthophosphate <=> Phosphoenolpyruvate + D-Arabinose 5-phosphate + H2O (R03254, EC 2.5.1.55). Catalysed by 2-dehydro-3-deoxyphosphooctonate aldolase (KDO 8-P synthase): kdsA (CSW63_13190).
(3) 3-Deoxy-D-manno-octulosonate 8-phosphate <=> 3-Deoxy-D-manno-octulosonate. Reaction R03350.
(4) 3-Deoxy-D-manno-octulosonate <=> CMP-3-deoxy-D-manno-octulosonate. CTP + 3-Deoxy-D-manno-octulosonate <=> Diphosphate + CMP-3-deoxy-D-manno-octulosonate (R03351, EC 2.7.7.38). Catalysed by 3-deoxy-manno-octulosonate cytidylyltransferase (CMP-KDO synthetase): CSW63_06770.

ADP-LDmanHep biosynthesis, sedoheptulose-7P => ADP-LDmanHep (module M00064, partly present)
(1) Sedoheptulose 7-phosphate <=> D-glycero-beta-D-manno-Heptose 7-phosphate. Reaction R05645.
(2) D-glycero-beta-D-manno-Heptose 7-phosphate <=> D-glycero-beta-D-manno-Heptose 1,7-bisphosphate. ATP + D-glycero-beta-D-manno-Heptose 7-phosphate <=> ADP + D-glycero-beta-D-manno-Heptose 1,7-bisphosphate (R05646, EC 2.7.1.167). Catalysed by D-beta-D-heptose 7-phosphate kinase / D-beta-D-heptose 1-phosphate adenosyltransferase: rfaE1 (CSW63_22565).
(3) D-glycero-beta-D-manno-Heptose 1,7-bisphosphate <=> D-glycero-beta-D-manno-Heptose 1-phosphate. Reaction R05647.
(4) D-glycero-beta-D-manno-Heptose 1-phosphate <=> ADP-D-glycero-beta-D-manno-heptose. ATP + D-glycero-beta-D-manno-Heptose 1-phosphate <=> Diphosphate + ADP-D-glycero-beta-D-manno-heptose (R05644, EC 2.7.7.70). Catalysed by D-beta-D-heptose 7-phosphate kinase / D-beta-D-heptose 1-phosphate adenosyltransferase: rfaE1.
(5) ADP-D-glycero-beta-D-manno-heptose <=> ADP-L-glycero-beta-D-manno-heptose (R05176, EC 5.1.3.20). Catalysed by ADP-L-glycero-D-manno-heptose 6-epimerase: rfaD (CSW63_13185).

C1-unit interconversion, prokaryotes (module M00140, partly present)
(1) Tetrahydrofolate <=> 5,10-Methylenetetrahydrofolate. Reaction R00945 (CSW63_13975), as in step 1 of module M00346.
(2) 5,10-Methylenetetrahydrofolate <=> 5,10-Methenyltetrahydrofolate. 5,10-Methylenetetrahydrofolate + NADP+ <=> 5,10-Methenyltetrahydrofolate + NADPH (R01220, EC 1.5.1.5). Catalysed by methylenetetrahydrofolate dehydrogenase (NADP+) / methenyltetrahydrofolate cyclohydrolase: folD (CSW63_09385).
(3) 5,10-Methenyltetrahydrofolate <=> 10-Formyltetrahydrofolate. 5,10-Methenyltetrahydrofolate + H2O <=> 10-Formyltetrahydrofolate + H+ (R01655, EC 3.5.4.9). Catalysed by methylenetetrahydrofolate dehydrogenase (NADP+) / methenyltetrahydrofolate cyclohydrolase: folD.
(4) 10-Formyltetrahydrofolate <=> Tetrahydrofolate. Reaction R00943.

Isoleucine biosynthesis, pyruvate => 2-oxobutanoate (module M00535, partly present)
(1) Pyruvate <=> (R)-2-Methylmalate. Reaction R07399.
(2) (R)-2-Methylmalate <=> 2-Methylmaleate. (R)-2-Methylmalate <=> 2-Methylmaleate + H2O (R03896, EC 4.2.1.35). Catalysed by 3-isopropylmalate/(R)-2-methylmalate dehydratase large subunit: leuC; 3-isopropylmalate/(R)-2-methylmalate dehydratase small subunit: leuD.
(3) 2-Methylmaleate <=> D-erythro-3-Methylmalate. 2-Methylmaleate + H2O <=> D-erythro-3-Methylmalate (R03898, EC 4.2.1.35). Catalysed by 3-isopropylmalate/(R)-2-methylmalate dehydratase large subunit: leuC; 3-isopropylmalate/(R)-2-methylmalate dehydratase small subunit: leuD.
(4) D-erythro-3-Methylmalate <=> 2-Oxobutanoate. 2-Oxobutanoate + CO2 + NADH + H+ <=> D-erythro-3-Methylmalate + NAD+ (R00994, EC 1.1.1.85). Catalysed by 3-isopropylmalate dehydrogenase: leuB.

Arginine succinyltransferase pathway, arginine => glutamate (module M00879, partly present)
(1) L-Arginine <=> N2-Succinyl-L-arginine. Succinyl-CoA + L-Arginine <=> CoA + N2-Succinyl-L-arginine (R00832, EC 2.3.1.109). Catalysed by arginine N-succinyltransferase: CSW63_10925.
(2) N2-Succinyl-L-arginine <=> N2-Succinyl-L-ornithine. N2-Succinyl-L-arginine + 2 H2O <=> N2-Succinyl-L-ornithine + CO2 + 2 Ammonia (R04189, EC 3.5.3.23). Catalysed by succinylarginine dihydrolase: astB (CSW63_10935).
(3) N2-Succinyl-L-ornithine <=> N-Succinyl-L-glutamate 5-semialdehyde. Reaction R04217.
(4) N-Succinyl-L-glutamate 5-semialdehyde <=> N-Succinyl-L-glutamate. N-Succinyl-L-glutamate 5-semialdehyde + NAD+ + H2O <=> N-Succinyl-L-glutamate + NADH + H+ (R05049, EC 1.2.1.71). Catalysed by succinylglutamic semialdehyde dehydrogenase: astD (CSW63_10930).
(5) N-Succinyl-L-glutamate <=> L-Glutamate. Reaction R00411.

Hydroxyproline degradation, trans-4-hydroxy-L-proline => 2-oxoglutarate (module M00948, partly present)
(1) Hydroxyproline <=> cis-4-Hydroxy-D-proline (R03296, EC 5.1.1.8). Catalysed by 4-hydroxyproline epimerase: CSW63_04785.
(2) cis-4-Hydroxy-D-proline <=> 1-Pyrroline-4-hydroxy-2-carboxylate. Reaction R11428.
(3) 1-Pyrroline-4-hydroxy-2-carboxylate <=> 2,5-Dioxopentanoate. 1-Pyrroline-4-hydroxy-2-carboxylate + H2O <=> 2,5-Dioxopentanoate + Ammonia (R02280, EC 3.5.4.22). Catalysed by 1-pyrroline-4-hydroxy-2-carboxylate deaminase: CSW63_04790.
(4) 2,5-Dioxopentanoate <=> 2-Oxoglutarate. 2,5-Dioxopentanoate + NADP+ + H2O <=> 2-Oxoglutarate + NADPH + H+ (R00264, EC 1.2.1.26, 1.2.1.3). Catalysed by aldehyde dehydrogenase (NAD+): CSW63_20420; 2,5-dioxopentanoate dehydrogenase: CSW63_18065.

Thiamine salvage pathway, HMP/HET => TMP (module M00899, partly present)
(1) 5-(2-Hydroxyethyl)-4-methylthiazole <=> 4-Methyl-5-(2-phosphooxyethyl)thiazole. Reaction R04448.
(2) New starting compound: 4-Amino-5-hydroxymethyl-2-methylpyrimidine <=> 4-Amino-2-methyl-5-(phosphooxymethyl)pyrimidine. ATP + 4-Amino-5-hydroxymethyl-2-methylpyrimidine <=> ADP + 4-Amino-2-methyl-5-(phosphooxymethyl)pyrimidine (R03471, EC 2.7.1.49). Catalysed by hydroxymethylpyrimidine/phosphomethylpyrimidine kinase: thiD.
(3) 4-Amino-2-methyl-5-(phosphooxymethyl)pyrimidine <=> 4-Amino-5-hydroxymethyl-2-methylpyrimidine diphosphate. Reaction R04509 (thiD), as in step 7 of module M00895.
(4) 4-Amino-5-hydroxymethyl-2-methylpyrimidine diphosphate + 4-Methyl-5-(2-phosphooxyethyl)thiazole <=> Thiamin monophosphate. 4-Amino-5-hydroxymethyl-2-methylpyrimidine diphosphate + 4-Methyl-5-(2-phosphooxyethyl)thiazole <=> Diphosphate + Thiamin monophosphate (R03223, EC 2.5.1.3). Catalysed by thiamine-phosphate pyrophosphorylase: thiE, CSW63_23105.

UDP-MurNAc biosynthesis, anhMurNAc => UDP-MurNAc (module M00996, partly present)
(1) 1,6-Anhydro-N-acetyl-beta-muramate <=> N-Acetylmuramic acid 6-phosphate. ATP + 1,6-Anhydro-N-acetyl-beta-muramate + H2O <=> ADP + N-Acetylmuramic acid 6-phosphate (R12755, EC 2.7.1.170). Catalysed by anhydro-N-acetylmuramic acid kinase: CSW63_12385.
(2) N-Acetylmuramic acid 6-phosphate <=> N-Acetylmuramate. Reaction R11785.
(3) N-Acetylmuramate <=> N-Acetylmuramic acid alpha-1-phosphate. N-Acetylmuramate + ATP <=> N-Acetylmuramic acid alpha-1-phosphate + ADP (R11024, EC 2.7.1.221). Catalysed by N-acetylmuramate 1-kinase: CSW63_02320.
(4) N-Acetylmuramic acid alpha-1-phosphate <=> UDP-N-acetylmuramate. N-Acetylmuramic acid alpha-1-phosphate + UTP <=> UDP-N-acetylmuramate + Diphosphate (R11025, EC 2.7.7.99). Catalysed by N-acetyl-alpha-D-muramate 1-phosphate uridylyltransferase: CSW63_02315.

Phenylalanine biosynthesis, chorismate => phenylpyruvate => phenylalanine (module M00024, partly present)
(1) Chorismate <=> Prephenate. Reaction R01715.
(2) Prephenate <=> Phenylpyruvate. Prephenate <=> Phenylpyruvate + H2O + CO2 (R01373, EC 4.2.1.51). Catalysed by prephenate dehydratase: CSW63_06775.
(3) Phenylpyruvate <=> L-Phenylalanine. L-Phenylalanine + 2-Oxoglutarate <=> Phenylpyruvate + L-Glutamate (R00694, EC 2.6.1.1, 2.6.1.57, 2.6.1.9). Catalysed by aspartate aminotransferase: CSW63_10555; histidinol-phosphate aminotransferase: CSW63_15995, CSW63_17220; aromatic-amino-acid transaminase: CSW63_08030.

C10-C20 isoprenoid biosynthesis, bacteria (module M00364, partly present)
(1) Dimethylallyl diphosphate + Isopentenyl diphosphate <=> Geranyl diphosphate. Dimethylallyl diphosphate + Isopentenyl diphosphate <=> Diphosphate + Geranyl diphosphate (R01658, EC 2.5.1.1). Catalysed by farnesyl diphosphate synthase: CSW63_10035.
(2) Geranyl diphosphate + Isopentenyl diphosphate <=> trans,trans-Farnesyl diphosphate. Geranyl diphosphate + Isopentenyl diphosphate <=> Diphosphate + trans,trans-Farnesyl diphosphate (R02003, EC 2.5.1.10). Catalysed by farnesyl diphosphate synthase: CSW63_10035.
(3) trans,trans-Farnesyl diphosphate + Isopentenyl diphosphate <=> Geranylgeranyl diphosphate. Reaction R02061.

Tyrosine biosynthesis, chorismate => arogenate => tyrosine (module M00040, partly present)
(1) Chorismate <=> Prephenate. Reaction R01715.
(2) Prephenate <=> L-Arogenate. Oxaloacetate + L-Arogenate <=> L-Aspartate + Prephenate (R01731, EC 2.6.1.57). Catalysed by aromatic-amino-acid transaminase: CSW63_08030.
(3) L-Arogenate <=> L-Tyrosine. L-Arogenate + NAD+ <=> L-Tyrosine + CO2 + NADH + H+ (R00732, EC 1.3.1.43). Catalysed by cyclohexadieny/prephenate dehydrogenase: CSW63_16000.

GABA biosynthesis, eukaryotes, putrescine => GABA (module M00135, partly present)
(1) Putrescine <=> N-Acetylputrescine. Reaction R01156.
(2) N-Acetylputrescine <=> N4-Acetylaminobutanal. N-Acetylputrescine + H2O + Oxygen <=> N4-Acetylaminobutanal + Ammonia + Hydrogen peroxide (R04025, EC 1.4.3.4). Catalysed by monoamine oxidase: CSW63_08080, CSW63_18080.
(3) N4-Acetylaminobutanal <=> 4-Acetamidobutanoate. N4-Acetylaminobutanal + NAD+ + H2O <=> 4-Acetamidobutanoate + NADH + H+ (R05050, EC 1.2.1.3). Catalysed by aldehyde dehydrogenase (NAD+): CSW63_20420.
(4) 4-Acetamidobutanoate <=> 4-Aminobutanoate. Reaction R01987.

Galactose degradation, Leloir pathway, galactose => alpha-D-glucose-1P (module M00632, partly present)
(1) D-Galactose <=> alpha-D-Galactose (R10619, EC 5.1.3.3). Catalysed by aldose 1-epimerase: CSW63_13255, CSW63_20315.
(2) alpha-D-Galactose <=> alpha-D-Galactose 1-phosphate. Reaction R01092.
(3) alpha-D-Galactose 1-phosphate + UDP-glucose <=> UDP-alpha-D-galactose + D-Glucose 1-phosphate. Reaction R00955.
(4) UDP-alpha-D-galactose <=> UDP-glucose. UDP-glucose <=> UDP-alpha-D-galactose (R00291, EC 5.1.3.2). Catalysed by UDP-glucose 4-epimerase: galE (CSW63_02085).

Dimethylsulfoniopropionate (DMSP) degradation, demethylation pathway, DMSP => methanethiol (module M00990, partly present)
(1) S,S-Dimethyl-beta-propiothetin <=> 3-(Methylthio)propanoate. Reaction R10333.
(2) 3-(Methylthio)propanoate <=> 3-(Methylthio)propanoyl-CoA. ATP + 3-(Methylthio)propanoate + CoA <=> AMP + Diphosphate + 3-(Methylthio)propanoyl-CoA (R10820, EC 6.2.1.44). Catalysed by 3-(methylthio)propionyl---CoA ligase: CSW63_04840, CSW63_18545, CSW63_21600.
(3) 3-(Methylthio)propanoyl-CoA <=> 3-(Methylthio)acryloyl-CoA. 3-(Methylthio)propanoyl-CoA + Acceptor <=> 3-(Methylthio)acryloyl-CoA + Reduced acceptor (R11130, EC 1.3.99.41). Catalysed by 3-(methylsulfanyl)propanoyl-CoA dehydrogenase: CSW63_02225, CSW63_03140.
(4) 3-(Methylthio)acryloyl-CoA <=> Methanethiol + Acetaldehyde. Reaction R10936.

Further reactions
  (25R)-3alpha,7alpha,12alpha-Trihydroxy-5beta-cholestan-26-oyl-CoA <=> (25S)-3alpha,7alpha,12alpha-Trihydroxy-5beta-cholestan-26-oyl-CoA (R08734, EC 5.1.99.4). Catalysed by alpha-methylacyl-CoA racemase: CSW63_12250.
  (25R)-3alpha,7alpha-Dihydroxy-5beta-cholestanoyl-CoA <=> (25S)-3alpha,7alpha-Dihydroxy-5beta-cholestanoyl-CoA (R08739, EC 5.1.99.4). Catalysed by alpha-methylacyl-CoA racemase: CSW63_12250.
  2-Hydroxymuconate <=> gamma-Oxalocrotonate (R03966, EC 5.3.2.6). Catalysed by 4-oxalocrotonate tautomerase: CSW63_06585.
  2-Hydroxy-2,4-pentadienoate <=> 4-Hydroxy-2-oxopentanoate. 2-Hydroxy-2,4-pentadienoate + H2O <=> 4-Hydroxy-2-oxopentanoate (R02601, EC 4.2.1.80). Catalysed by 2-keto-4-pentenoate hydratase: CSW63_15265.
  2-Hydroxy-5-methyl-cis,cis-muconate <=> 2-Oxo-5-methyl-cis-muconate (R05389, EC 5.3.2.6). Catalysed by 4-oxalocrotonate tautomerase: CSW63_06585.
  3-Oxo-OPC8-CoA <=> OPC6-CoA. OPC6-CoA + Acetyl-CoA <=> CoA + 3-Oxo-OPC8-CoA (R07891, EC 2.3.1.16). Catalysed by acetyl-CoA acyltransferase: CSW63_02770, CSW63_19215, CSW63_00700.
  3-Oxo-OPC6-CoA <=> OPC4-CoA. OPC4-CoA + Acetyl-CoA <=> CoA + 3-Oxo-OPC6-CoA (R07895, EC 2.3.1.16). Catalysed by acetyl-CoA acyltransferase: CSW63_02770, CSW63_19215, CSW63_00700.
  3-Oxo-OPC4-CoA <=> (+)-7-Isojasmonic acid CoA. (+)-7-Isojasmonic acid CoA + Acetyl-CoA <=> CoA + 3-Oxo-OPC4-CoA (R07899, EC 2.3.1.16). Catalysed by acetyl-CoA acyltransferase: CSW63_02770, CSW63_19215, CSW63_00700.
  2-Oxoglutarate <=> L-Glutamate. L-Glutamate + NADP+ + H2O <=> 2-Oxoglutarate + Ammonia + NADPH + H+ (R00248, EC 1.4.1.13). Catalysed by glutamate synthase (NADPH) large chain: CSW63_22395; glutamate synthase (NADPH) small chain: CSW63_22390.
  5'-Methylthioadenosine <=> 5-Methylthio-D-ribose. 5'-Methylthioadenosine + H2O <=> Adenine + 5-Methylthio-D-ribose (R01401, EC 3.2.2.9). Catalysed by adenosylhomocysteine nucleosidase: CSW63_16250.
  5'-Methylthioadenosine <=> S-Methyl-5-thio-D-ribose 1-phosphate. 5'-Methylthioadenosine + Orthophosphate <=> Adenine + S-Methyl-5-thio-D-ribose 1-phosphate (R01402, EC 2.4.2.28). Catalysed by purine-nucleoside/S-methyl-5'-thioadenosine phosphorylase / adenosine deaminase: pgeF.
  4-Methylthio-2-oxobutanoic acid <=> L-Methionine. 4-Methylthio-2-oxobutanoic acid + L-Glutamate <=> L-Methionine + 2-Oxoglutarate (R07396, EC 2.6.1.57). Catalysed by aromatic-amino-acid transaminase: CSW63_08030.
  Geranylgeranyl diphosphate <=> Prephytoene diphosphate. 2 Geranylgeranyl diphosphate <=> Diphosphate + Prephytoene diphosphate (R02065, EC 2.5.1.32). Catalysed by 15-cis-phytoene synthase: CSW63_10460.
  Prephytoene diphosphate <=> 15-cis-Phytoene. Prephytoene diphosphate <=> Diphosphate + 15-cis-Phytoene (R04218, EC 2.5.1.32). Catalysed by 15-cis-phytoene synthase: CSW63_10460.
  trans-Anhydromevalonate 5-phosphate <=> Isopentenyl phosphate. trans-Anhydromevalonate 5-phosphate <=> Isopentenyl phosphate + CO2 (R12895, EC 4.1.1.126). Catalysed by flavin prenyltransferase: CSW63_20160.
  5-Oxopentanoate <=> Glutarate. 5-Oxopentanoate + NAD+ + H2O <=> Glutarate + NADH + H+ (R02401, EC 1.2.1.20). Catalysed by succinate-semialdehyde dehydrogenase / glutarate-semialdehyde dehydrogenase: CSW63_05815, CSW63_13380.
  L-Lysine <=> D-Lysine (R00460, EC 5.1.1.10). Catalysed by amino-acid racemase: CSW63_20100.
  Delta1-Piperideine-2-carboxylate <=> L-Pipecolate. L-Pipecolate + NADP+ <=> Delta1-Piperideine-2-carboxylate + NADPH + H+ (R02203, EC 1.5.1.21). Catalysed by delta1-piperideine-2-carboxylate reductase: CSW63_04770.
  Hydrogenobyrinate a,c diamide <=> Cob(II)yrinate a,c diamide. Hydrogenobyrinate a,c diamide + Cobalt ion + ATP + H2O <=> Cob(II)yrinate a,c diamide + Orthophosphate + ADP + H+ (R05227, EC 6.6.1.2). Catalysed by cobaltochelatase CobS: cobS (CSW63_06345); cobaltochelatase CobT: cobT (CSW63_05350).
  2-Phosphoglycolate <=> Glycolate. 2-Phosphoglycolate + H2O <=> Glycolate + Orthophosphate (R01334, EC 3.1.3.18). Catalysed by phosphoglycolate phosphatase: CSW63_11615, CSW63_16445.
  Demethylmenaquinol <=> Menaquinol. Demethylmenaquinol + S-Adenosyl-L-methionine <=> Menaquinol + S-Adenosyl-L-homocysteine (R09736, EC 2.1.1.163). Catalysed by demethylmenaquinone methyltransferase / 2-methoxy-6-polyprenyl-1,4-benzoquinol methylase: CSW63_22905.
  5-Methoxy-2-methyl-3-(all-trans-polyprenyl)benzene-1,4-diol <=> 3-Demethylubiquinol. 5-Methoxy-2-methyl-3-(all-trans-polyprenyl)benzene-1,4-diol + Reduced acceptor + Oxygen <=> 3-Demethylubiquinol + Acceptor + H2O (R12067, EC 1.14.99.60). Catalysed by 3-demethoxyubiquinol 3-hydroxylase: CSW63_15855.
  Cob(II)yrinate a,c diamide <=> Adenosyl cobyrinate a,c diamide. 2 ATP + 2 Cob(II)yrinate a,c diamide + [Reduced NADPH---hemoprotein reductase] <=> 2 Triphosphate + 2 Adenosyl cobyrinate a,c diamide + [Oxidized NADPH---hemoprotein reductase] (R12184, EC 2.5.1.17). Catalysed by cob(I)alamin adenosyltransferase: CSW63_19670.
  Adenosyl cobyrinate a,c diamide <=> Adenosyl cobyrinate hexaamide. Adenosyl cobyrinate a,c diamide + 4 L-Glutamine + 4 ATP + 4 H2O <=> Adenosyl cobyrinate hexaamide + 4 L-Glutamate + 4 Orthophosphate + 4 ADP (R05225, EC 6.3.5.10). Catalysed by adenosylcobyric acid synthase: CSW63_12130.
  Dimethylbenzimidazole <=> N1-(5-Phospho-alpha-D-ribosyl)-5,6-dimethylbenzimidazole. Nicotinate D-ribonucleotide + Dimethylbenzimidazole <=> Nicotinate + N1-(5-Phospho-alpha-D-ribosyl)-5,6-dimethylbenzimidazole + H+ (R04148, EC 2.4.2.21). Catalysed by nicotinate-nucleotide--dimethylbenzimidazole phosphoribosyltransferase: CSW63_14255.
  trans-Cinnamate <=> cis-3-(3-Carboxyethenyl)-3,5-cyclohexadiene-1,2-diol. trans-Cinnamate + Oxygen + NADH + H+ <=> cis-3-(3-Carboxyethenyl)-3,5-cyclohexadiene-1,2-diol + NAD+ (R06783, EC 1.14.12.19). Catalysed by 3-phenylpropionate/trans-cinnamate dioxygenase ferredoxin reductase component: CSW63_00610, CSW63_02370.
  trans-3-Hydroxycinnamate <=> trans-2,3-Dihydroxycinnamate. trans-3-Hydroxycinnamate + Oxygen + NADH + H+ <=> trans-2,3-Dihydroxycinnamate + H2O + NAD+ (R06787, EC 1.14.13.127). Catalysed by 3-(3-hydroxy-phenyl)propionate hydroxylase: CSW63_15140.
  (GlcA)2 (GlcNAc)1 (S)1 <=> (GlcA)1 (GlcNAc)1 (S)1. G13040 + H2O <=> G09660 + D-Glucuronate (R07818, EC 3.2.1.31). Catalysed by beta-glucuronidase: CSW63_17820.
  2-(1,2-Epoxy-1,2-dihydrophenyl)acetyl-CoA <=> 2-Oxepin-2(3H)-ylideneacetyl-CoA (R09837, EC 5.3.3.18). Catalysed by 2-(1,2-epoxy-1,2-dihydrophenyl)acetyl-CoA isomerase: CSW63_12300.
  3-Oxo-5,6-dehydrosuberyl-CoA <=> 5-Carboxy-2-pentenoyl-CoA. 3-Oxo-5,6-dehydrosuberyl-CoA + CoA <=> 5-Carboxy-2-pentenoyl-CoA + Acetyl-CoA (R09839, EC 2.3.1.223). Catalysed by 2-(1,2-epoxy-1,2-dihydrophenyl)acetyl-CoA isomerase: CSW63_12300.
  5-Carboxy-2-pentenoyl-CoA <=> (3S)-3-Hydroxyadipyl-CoA. 5-Carboxy-2-pentenoyl-CoA + H2O <=> (3S)-3-Hydroxyadipyl-CoA (R06942, EC 4.2.1.17). Catalysed by 3-hydroxyacyl-CoA dehydrogenase / enoyl-CoA hydratase / 3-hydroxybutyryl-CoA epimerase: CSW63_02205.
  (3S)-3-Hydroxyadipyl-CoA <=> 3-Oxoadipyl-CoA. (3S)-3-Hydroxyadipyl-CoA + NAD+ <=> 3-Oxoadipyl-CoA + NADH + H+ (R06941, EC 1.1.1.157, 1.1.1.35). Catalysed by 3-hydroxybutyryl-CoA dehydrogenase: CSW63_00695, CSW63_19725; 3-hydroxyacyl-CoA dehydrogenase / enoyl-CoA hydratase / 3-hydroxybutyryl-CoA epimerase: CSW63_02205.
  3-Oxoadipyl-CoA <=> Succinyl-CoA. Succinyl-CoA + Acetyl-CoA <=> CoA + 3-Oxoadipyl-CoA (R00829, EC 2.3.1.16). Catalysed by acetyl-CoA acyltransferase: CSW63_02770, CSW63_19215, CSW63_00700.
  Coproporphyrin III <=> Fe-coproporphyrin III. Fe-coproporphyrin III + 2 H+ <=> Coproporphyrin III + Fe2+ (R11329, EC 4.99.1.9). Catalysed by protoporphyrin/coproporphyrin ferrochelatase: hemH.
  L-Tryptophan <=> L-Formylkynurenine. L-Tryptophan + Oxygen <=> L-Formylkynurenine (R00678, EC 1.13.11.11). Catalysed by tryptophan 2,3-dioxygenase: CSW63_06985.
  (Z)-But-2-ene-1,2,3-tricarboxylate <=> (2S,3R)-3-Hydroxybutane-1,2,3-tricarboxylate. (2S,3R)-3-Hydroxybutane-1,2,3-tricarboxylate <=> (Z)-But-2-ene-1,2,3-tricarboxylate + H2O (R04425, EC 4.2.1.99). Catalysed by aconitate hydratase A / 2-methylisocitrate dehydratase: acnA.
  Oxaloacetate <=> L-Aspartate. L-Aspartate + 2-Oxoglutarate <=> Oxaloacetate + L-Glutamate (R00355, EC 2.6.1.1). Catalysed by aspartate aminotransferase: CSW63_10555.
  Glycine <=> 5-Aminolevulinate. Succinyl-CoA + Glycine <=> 5-Aminolevulinate + CoA + CO2 (R00830, EC 2.3.1.37). Catalysed by 5-aminolevulinate synthase: hemA (CSW63_13985).
  N-Acetyl-L-citrulline <=> L-Citrulline. N-Acetyl-L-citrulline + H2O <=> Acetate + L-Citrulline (R09107, EC 3.5.1.16). Catalysed by acetylornithine deacetylase: argE.
  Anthraniloyl-CoA <=> 2-Methylquinolin-4-ol. Anthraniloyl-CoA + 2 Malonyl-CoA <=> 2-Methylquinolin-4-ol + 3 CO2 + 3 CoA (R12049, EC 2.3.1.-). Catalysed by acyl carrier protein: CSW63_09125, CSW63_11780.
  Indoleglycerol phosphate <=> Indole. Indoleglycerol phosphate <=> Indole + D-Glyceraldehyde 3-phosphate (R02340, EC 4.2.1.20). Catalysed by tryptophan synthase alpha chain: CSW63_02275; tryptophan synthase beta chain: trpB.
  Acetate <=> Acetyl-CoA. ATP + Acetate + CoA <=> AMP + Diphosphate + Acetyl-CoA (R00235, EC 6.2.1.1). Catalysed by acetyl-CoA synthetase: acs (CSW63_22255).
  2-Amino-3-carboxymuconate semialdehyde <=> 2-Aminomuconate semialdehyde. 2-Amino-3-carboxymuconate semialdehyde <=> 2-Aminomuconate semialdehyde + CO2 (R04323, EC 4.1.1.45). Catalysed by aminocarboxymuconate-semialdehyde decarboxylase: CSW63_00885.
  5,10-Methylenetetrahydrofolate <=> 5-Methyltetrahydrofolate. 5-Methyltetrahydrofolate + NAD+ <=> 5,10-Methylenetetrahydrofolate + NADH + H+ (R07168, EC 1.5.1.54). Catalysed by methylenetetrahydrofolate reductase (NADH): metF (CSW63_09640).
  UDP-N-acetyl-alpha-D-glucosamine <=> UDP-2-acetamido-2,6-dideoxy-beta-L-arabino-hexos-4-ulose. UDP-N-acetyl-alpha-D-glucosamine <=> UDP-2-acetamido-2,6-dideoxy-beta-L-arabino-hexos-4-ulose + H2O (R09697, EC 4.2.1.115). Catalysed by UDP-N-acetylglucosamine 4,6-dehydratase: pseB (CSW63_21395).
  2-trans,6-trans-Farnesal <=> Farnesoic acid. 2-trans,6-trans-Farnesal + NAD+ + H2O <=> Farnesoic acid + NADH + H+ (R08146, EC 1.2.1.3). Catalysed by aldehyde dehydrogenase (NAD+): CSW63_20420.
  L-Threonine <=> 2-Oxobutanoate. L-Threonine <=> 2-Oxobutanoate + Ammonia (R00996, EC 4.3.1.19). Catalysed by threonine dehydratase: CSW63_02200, CSW63_06000, CSW63_22540.
  (Gal)1 (GlcNAc)2 (S)1 <=> (Gal)1 (GlcNAc)1 (S)1. G13074 + H2O <=> G01391 + N-Acetyl-D-glucosamine (R07809, EC 3.2.1.52). Catalysed by hexosaminidase: CSW63_03525.
  (Gal)1 (GlcNAc)2 (S)2 <=> (Gal)1 (GlcNAc)1 (S)1. G13073 + H2O <=> G01391 + N-Acetyl-D-glucosamine 6-sulfate (R07810, EC 3.2.1.52). Catalysed by hexosaminidase: CSW63_03525.
  S-Adenosyl-L-homocysteine <=> S-Ribosyl-L-homocysteine. S-Adenosyl-L-homocysteine + H2O <=> S-Ribosyl-L-homocysteine + Adenine (R00194, EC 3.2.2.9). Catalysed by adenosylhomocysteine nucleosidase: CSW63_16250.
  L-Tryptophan <=> 7-Chloro-L-tryptophan. L-Tryptophan + FADH2 + Cl- + Oxygen + H+ <=> 7-Chloro-L-tryptophan + FAD + 2 H2O (R09570, EC 1.14.19.9). Catalysed by tryptophan 7-halogenase: CSW63_12155, CSW63_17575, CSW63_18125, CSW63_18135, CSW63_18140, CSW63_18270, CSW63_18275.
  7,8-Dihydroneopterin 3'-triphosphate <=> 6-Pyruvoyltetrahydropterin. 7,8-Dihydroneopterin 3'-triphosphate <=> 6-Pyruvoyltetrahydropterin + Triphosphate (R04286, EC 4.2.3.12). Catalysed by 6-pyruvoyltetrahydropterin/6-carboxytetrahydropterin synthase: CSW63_05750.
  Ammonia <=> L-Glutamine. ATP + L-Glutamate + Ammonia <=> ADP + Orthophosphate + L-Glutamine (R00253, EC 6.3.1.2). Catalysed by glutamine synthetase: CSW63_05825, CSW63_05865, glnA (CSW63_12915).
  (2R)-3-Sulfolactate <=> 3-Sulfopyruvate. (2R)-3-Sulfolactate + NAD+ <=> 3-Sulfopyruvate + NADH + H+ (R07136, EC 1.1.1.37). Catalysed by malate dehydrogenase: mdh.
  3-Oxopropanoate <=> Acetyl-CoA. 3-Oxopropanoate + CoA + NAD+ <=> Acetyl-CoA + CO2 + NADH + H+ (R00705, EC 1.2.1.18, 1.2.1.27). Catalysed by malonate-semialdehyde dehydrogenase (acetylating) / methylmalonate-semialdehyde dehydrogenase: mmsA (CSW63_16295).
  3-Oxopropanoate <=> Acetyl-CoA. 3-Oxopropanoate + CoA + NADP+ <=> Acetyl-CoA + CO2 + NADPH + H+ (R00706, EC 1.2.1.18). Catalysed by malonate-semialdehyde dehydrogenase (acetylating) / methylmalonate-semialdehyde dehydrogenase: mmsA.
  Palmitoyl-CoA <=> 3-Dehydrosphinganine. Palmitoyl-CoA + L-Serine <=> 3-Dehydrosphinganine + CoA + CO2 (R01281, EC 2.3.1.50). Catalysed by serine palmitoyltransferase: CSW63_09120.
  Acetoacetate <=> (R)-3-Hydroxybutanoate. (R)-3-Hydroxybutanoate + NAD+ <=> Acetoacetate + NADH + H+ (R01361, EC 1.1.1.30). Catalysed by 3-hydroxybutyrate dehydrogenase: CSW63_03185.
  L-Serine <=> Pyruvate. L-Serine <=> Pyruvate + Ammonia (R00220, EC 4.3.1.17, 4.3.1.19). Catalysed by L-serine dehydratase: CSW63_05980; threonine dehydratase: CSW63_02200, CSW63_06000, CSW63_22540.
  3-Aminopropanal <=> beta-Alanine. 3-Aminopropanal + NAD+ + H2O <=> beta-Alanine + NADH + H+ (R00904, EC 1.2.1.3). Catalysed by aldehyde dehydrogenase (NAD+): CSW63_20420.
  8-Amino-7-(carboxyamino)nonanoate <=> Dethiobiotin. 8-Amino-7-(carboxyamino)nonanoate + ATP <=> Dethiobiotin + ADP + Orthophosphate (R12934, EC 6.3.3.3). Catalysed by dethiobiotin synthetase: bioD.
  UDP-2-acetamido-2-deoxy-alpha-D-ribo-hex-3-uluronate <=> UDP-2-acetamido-3-amino-2,3-dideoxy-alpha-D-glucuronate. UDP-2-acetamido-2-deoxy-alpha-D-ribo-hex-3-uluronate + L-Glutamate <=> UDP-2-acetamido-3-amino-2,3-dideoxy-alpha-D-glucuronate + 2-Oxoglutarate (R10141, EC 2.6.1.98). Catalysed by UDP-2-acetamido-2-deoxy-ribo-hexuluronate aminotransferase: CSW63_22415.
  GlcNAc-pyrophosphoryldecaprenol + dTDP-L-rhamnose <=> Rhamnosyl-N-acetyl-glucosaminyl-decaprenyl diphosphate. dTDP-L-rhamnose + GlcNAc-pyrophosphoryldecaprenol <=> dTDP + Rhamnosyl-N-acetyl-glucosaminyl-decaprenyl diphosphate (R12077, EC 2.4.1.289). Catalysed by N-acetylglucosaminyl-diphospho-decaprenol L-rhamnosyltransferase: CSW63_04355, CSW63_09995, CSW63_22525.
  1D-myo-Inositol 3-phosphate <=> myo-Inositol. 1D-myo-Inositol 3-phosphate + H2O <=> myo-Inositol + Orthophosphate (R01187, EC 3.1.3.25). Catalysed by myo-inositol-1(or 4)-monophosphatase: CSW63_20065, CSW63_21020.
  1-Acyl-sn-glycerol 3-phosphate <=> Phosphatidate. Phosphatidate + CoA <=> 1-Acyl-sn-glycerol 3-phosphate + Acyl-CoA (R02241, EC 2.3.1.51). Catalysed by 1-acyl-sn-glycerol-3-phosphate acyltransferase: CSW63_12325, CSW63_15970.
  (S)-1-Pyrroline-5-carboxylate <=> L-Proline. L-Proline + NAD+ <=> (S)-1-Pyrroline-5-carboxylate + NADH + H+ (R01248, EC 1.5.1.2). Catalysed by pyrroline-5-carboxylate reductase: proC.
  Prephenate <=> 3-(4-Hydroxyphenyl)pyruvate. Prephenate + NAD+ <=> 3-(4-Hydroxyphenyl)pyruvate + CO2 + NADH + H+ (R01728, EC 1.3.1.12). Catalysed by cyclohexadieny/prephenate dehydrogenase: CSW63_16000.
  Succinate semialdehyde <=> Succinate. Succinate semialdehyde + NAD+ + H2O <=> Succinate + NADH + H+ (R00713, EC 1.2.1.16). Catalysed by succinate-semialdehyde dehydrogenase / glutarate-semialdehyde dehydrogenase: CSW63_05815, CSW63_13380.
  Succinate semialdehyde <=> Succinate. Succinate semialdehyde + NADP+ + H2O <=> Succinate + NADPH + H+ (R00714, EC 1.2.1.16, 1.2.1.79). Catalysed by succinate-semialdehyde dehydrogenase / glutarate-semialdehyde dehydrogenase: CSW63_05815, CSW63_13380.
  Phosphatidate <=> CDP-diacylglycerol. CTP + Phosphatidate <=> Diphosphate + CDP-diacylglycerol (R01799, EC 2.7.7.41). Catalysed by phosphatidate cytidylyltransferase: CSW63_12635.
  L-Ornithine <=> D-Ornithine (R00672, EC 5.1.1.10). Catalysed by amino-acid racemase: CSW63_20100.
  L-Arogenate <=> L-Phenylalanine. L-Arogenate <=> L-Phenylalanine + H2O + CO2 (R00691, EC 4.2.1.51). Catalysed by prephenate dehydratase: CSW63_06775.
  UDP-glucuronate <=> UDP-D-xylose. UDP-glucuronate <=> UDP-D-xylose + CO2 (R01384, EC 4.1.1.35). Catalysed by UDP-glucuronate decarboxylase: CSW63_09040.
  L-Ornithine <=> Putrescine. L-Ornithine <=> Putrescine + CO2 (R00670, EC 4.1.1.17). Catalysed by ornithine decarboxylase: CSW63_20740.
